Skeletal Muscle ['T3(81416)'] (ACabbia/tissueModels-distance): Nucleotides
Organism: an organism or community that the file does not name
64 reactions and 30 genes.
The model file names no subsystems; reactions are grouped by the subsystem or pathway that their identifiers have in BiGG, VMH, KEGG or MetaCyc, so a group may be only a fragment of its pathway.

1. Adenosine monophosphate deaminase, EC 3.5.4.17, 3.5.4.6
   AMP(2-) + water + proton => IMP(2-) + ammonium  (cytoplasm)
   Genes: HGNC:468 or HGNC:469 or HGNC:470

2. ATP diphosphohydrolase, EC 3.6.1.5
   ATP(4-) + 2 water => AMP(2-) + 2 proton + 2 hydrogenphosphate  (extracellular space)
   Genes: HGNC:3363 or HGNC:3364 or HGNC:3365 or HGNC:3367 or HGNC:3368

3. ATP diphosphohydrolase, EC 3.1.3, 3.1.3.2, 3.6.1.15
   ADP(3-) + water => AMP(2-) + proton + hydrogenphosphate  (extracellular space)
   Genes: HGNC:24860 or HGNC:3363 or HGNC:3364 or HGNC:3365 or HGNC:3367 or HGNC:3368

4. cytidine kinase (ATP), mitochondrial, EC 2.7.1.213, 2.7.1.48
   ATP(4-) + cytidine => ADP(3-) + CMP(2-) + proton  (mitochondrion)

5. adentylate kinase (GTP), EC 2.7.4.10, 2.7.4.4
   AMP(2-) + GTP(4-) <=> ADP(3-) + GDP(3-)  (mitochondrion)
   Genes: HGNC:17376

6. cytidylate kinase (CMP),mitochondrial, EC 2.7.4.14, 2.7.4.25
   ATP(4-) + CMP(2-) <=> ADP(3-) + CDP(3-)  (mitochondrion)
   Genes: HGNC:27015

7. guanylate kinase (GMP:ATP), mitochondrial, EC 2.7.4.8
   ATP(4-) + GMP(2-) <=> ADP(3-) + GDP(3-)  (mitochondrion)
   Genes: HGNC:4693

8. nucleoside-diphosphate kinase (ATP:dIDP), mitochondrial, EC 2.7.4.6
   ATP(4-) + 2'-deoxyinosine-5'-diphosphate <=> ADP(3-) + dITP(4-)  (mitochondrion)
   Genes: HGNC:7852

9. nucleoside-diphosphate kinase (ATP:GDP), mitochondrial, EC 2.7.4.6
   ATP(4-) + GDP(3-) <=> ADP(3-) + GTP(4-)  (mitochondrion)
   Genes: HGNC:20567 or HGNC:7852

10. nucleoside-diphosphate kinase (ATP:UDP), mitochondrial, EC 2.7.4.6
   ATP(4-) + UDP(3-) <=> ADP(3-) + UTP(4-)  (mitochondrion)
   Genes: HGNC:7852

11. nucleoside-diphosphate kinase (ATP:CDP), mitochondrial, EC 2.7.4.6
   ATP(4-) + CDP(3-) <=> ADP(3-) + CTP(4-)  (mitochondrion)
   Genes: HGNC:20567 or HGNC:7852

12. nucleoside-diphosphate kinase (ATP:dUDP), mitochondrial, EC 2.7.4.6
   ATP(4-) + dUDP(3-) <=> ADP(3-) + dUTP  (mitochondrion)
   Genes: HGNC:20567 or HGNC:7852

13. nucleoside-diphosphate kinase (ATP:IDP), mitochondrial, EC 2.7.4.6
   ATP(4-) + IDP(3-) <=> ADP(3-) + ITP(3-)  (mitochondrion)
   Genes: HGNC:7852

14. uridylate kinase (dUMP), mitochondrial, EC 2.7.4.13, 2.7.4.4, 2.7.4.9
   ATP(4-) + dUMP(2-) <=> ADP(3-) + dUDP(3-)  (mitochondrion)
   Genes: HGNC:3061

15. cytidylate kinase (CMP,dGTP)
   CMP(2-) + dGTP <=> CDP(3-) + dGDP(2-)  (cytoplasm)
   Genes: HGNC:18170

16. cytidylate kinase (CMP)(GTP)
   CMP(2-) + GTP(4-) <=> CDP(3-) + GDP(3-)  (cytoplasm)
   Genes: HGNC:365 or HGNC:365 or HGNC:18170 or HGNC:27015

17. cytidylate kinase (CMP,UTP)
   CMP(2-) + UTP(4-) <=> CDP(3-) + UDP(3-)  (cytoplasm)
   Genes: HGNC:18170

18. cytidylate kinase (CMP,dATP)
   CMP(2-) + dATP(4-) <=> CDP(3-) + dADP(3-)  (cytoplasm)
   Genes: HGNC:18170

19. cytidylate kinase (CMP,dCTP)
   CMP(2-) + dCTP <=> CDP(3-) + dCDP(3-)  (cytoplasm)
   Genes: HGNC:18170

20. UMP kinase (CTP)
   CTP(4-) + UMP(2-) <=> CDP(3-) + UDP(3-)  (cytoplasm)
   Genes: HGNC:18170

21. cytidylate kinase (dCMP,UTP)
   dCMP(2-) + UTP(4-) <=> dCDP(3-) + UDP(3-)  (cytoplasm)
   Genes: HGNC:18170

22. cytidylate kinase (dCMP,dGTP)
   dCMP(2-) + dGTP <=> dCDP(3-) + dGDP(2-)  (cytoplasm)
   Genes: HGNC:18170

23. cytidylate kinase (dCMP,dCTP)
   dCMP(2-) + dCTP <=> 2 dCDP(3-)  (cytoplasm)
   Genes: HGNC:18170

24. cytidylate kinase (dCMP,dATP)
   dATP(4-) + dCMP(2-) <=> dADP(3-) + dCDP(3-)  (cytoplasm)
   Genes: HGNC:18170

25. UMP kinase (dATP)
   dATP(4-) + UMP(2-) <=> dADP(3-) + UDP(3-)  (cytoplasm)
   Genes: HGNC:18170

26. UMP kinase (UTP)
   UMP(2-) + UTP(4-) <=> 2 UDP(3-)  (cytoplasm)
   Genes: HGNC:18170

27. UMP kinase (GTP)
   GTP(4-) + UMP(2-) <=> GDP(3-) + UDP(3-)  (cytoplasm)
   Genes: HGNC:18170

28. cytidylate kinase (dCMP)(GTP)
   dCMP(2-) + GTP(4-) <=> dCDP(3-) + GDP(3-)  (cytoplasm)
   Genes: HGNC:365 or HGNC:365 or HGNC:18170 or HGNC:27015

29. nucleoside-diphosphatase (dCDP), EC 3.6.1.12, 3.6.1.6
   dCDP(3-) + water => dCMP(2-) + proton + hydrogenphosphate  (cytoplasm)
   Genes: HGNC:28777

30. UMP kinase (dCTP)
   dCTP + UMP(2-) <=> dCDP(3-) + UDP(3-)  (cytoplasm)
   Genes: HGNC:18170

31. UMP kinase (dGTP)
   dGTP + UMP(2-) <=> dGDP(2-) + UDP(3-)  (cytoplasm)
   Genes: HGNC:18170

32. cytidylate kinase (CMP,dGTP),nuclear
   CMP(2-) + dGTP <=> CDP(3-) + dGDP(2-)  (nucleus)
   Genes: HGNC:18170

33. cytidylate kinase (dCMP,CTP),nuclear
   CTP(4-) + dCMP(2-) <=> CDP(3-) + dCDP(3-)  (nucleus)
   Genes: HGNC:18170

34. cytidylate kinase (CMP),nuclear
   CMP(2-) + GTP(4-) <=> CDP(3-) + GDP(3-)  (nucleus)
   Genes: HGNC:18170

35. cytidylate kinase (CMP,CTP),nuclear
   CMP(2-) + CTP(4-) <=> 2 CDP(3-)  (nucleus)
   Genes: HGNC:18170

36. cytidylate kinase (CMP,UTP),nuclear
   CMP(2-) + UTP(4-) <=> CDP(3-) + UDP(3-)  (nucleus)
   Genes: HGNC:18170

37. cytidylate kinase (CMP,dATP),nuclear
   CMP(2-) + dATP(4-) <=> CDP(3-) + dADP(3-)  (nucleus)
   Genes: HGNC:18170

38. cytidylate kinase (CMP,dCTP),nuclear
   CMP(2-) + dCTP <=> CDP(3-) + dCDP(3-)  (nucleus)
   Genes: HGNC:18170

39. UMP kinase (CTP),nuclear
   CTP(4-) + UMP(2-) <=> CDP(3-) + UDP(3-)  (nucleus)
   Genes: HGNC:18170

40. cytidylate kinase (dCMP,CTP),nuclear
   dCMP(2-) + UTP(4-) <=> dCDP(3-) + UDP(3-)  (nucleus)
   Genes: HGNC:18170

41. cytidylate kinase (dCMP,dGTP),nuclear
   dCMP(2-) + dGTP <=> dCDP(3-) + dGDP(2-)  (nucleus)
   Genes: HGNC:18170

42. cytidylate kinase (dCMP,dCTP),nuclear
   dCMP(2-) + dCTP <=> 2 dCDP(3-)  (nucleus)
   Genes: HGNC:18170

43. cytidylate kinase (dCMP,dATP),nuclear
   dATP(4-) + dCMP(2-) <=> dADP(3-) + dCDP(3-)  (nucleus)
   Genes: HGNC:18170

44. UMP kinase (dATP),nuclear
   dATP(4-) + UMP(2-) <=> dADP(3-) + UDP(3-)  (nucleus)
   Genes: HGNC:18170

45. Deoxycytidine kinase, nuclear (UTP), EC 2.7.1.74
   2'-deoxycytidine + UTP(4-) <=> dCMP(2-) + proton + UDP(3-)  (nucleus)
   Genes: HGNC:2704

46. cytidylate kinase (dCMP),nuclear, EC 2.7.4.13, 2.7.4.14, 2.7.4.25
   ATP(4-) + dCMP(2-) <=> ADP(3-) + dCDP(3-)  (nucleus)
   Genes: HGNC:18170

47. Deoxycytidine kinase, nuclear (ATP), EC 2.7.1.145, 2.7.1.213, 2.7.1.74
   ATP(4-) + 2'-deoxycytidine <=> ADP(3-) + dCMP(2-) + proton  (nucleus)
   Genes: HGNC:2704

48. UMP kinase, nuclear, EC 2.7.4.14, 2.7.4.22, 2.7.4.4
   ATP(4-) + UMP(2-) <=> ADP(3-) + UDP(3-)  (nucleus)
   Genes: HGNC:18170

49. UMP kinase (UTP),nuclear
   UMP(2-) + UTP(4-) <=> 2 UDP(3-)  (nucleus)
   Genes: HGNC:18170

50. UMP kinase (GTP),nuclear
   GTP(4-) + UMP(2-) <=> GDP(3-) + UDP(3-)  (nucleus)
   Genes: HGNC:18170

51. cytidylate kinase (dCMP,GTP),nuclear
   dCMP(2-) + GTP(4-) <=> dCDP(3-) + GDP(3-)  (nucleus)
   Genes: HGNC:18170

52. UMP kinase (dCTP),nuclear
   dCTP + UMP(2-) <=> dCDP(3-) + UDP(3-)  (nucleus)
   Genes: HGNC:18170

53. UMP kinase (dGTP),nuclear
   dGTP + UMP(2-) <=> dGDP(2-) + UDP(3-)  (nucleus)
   Genes: HGNC:18170

54. deoxycytidine deaminase, nuclear, EC 3.5.4.5
   2'-deoxycytidine + water + proton => 2'-deoxyuridine + ammonium  (nucleus)
   Genes: HGNC:13203

55. deoxyguanosine kinase, EC 2.7.1.113, 2.7.1.145, 2.7.1.74
   ATP(4-) + 2'-deoxyguanosine => ADP(3-) + dGMP(2-) + proton  (mitochondrion)
   Genes: HGNC:2858

56. nucleoside-diphosphatase (UDP), endoplasmic reticulum, EC 3.1.3.2, 3.6.1.5, 3.6.1.6
   water + UDP(3-) => proton + hydrogenphosphate + UMP(2-)  (endoplasmic reticulum)
   Genes: HGNC:14573 or HGNC:19721 or HGNC:3367

57. nucleoside-diphosphatase (UDP), Golgi apparatus, EC 3.1.3.2, 3.6.1.5, 3.6.1.6
   water + UDP(3-) => proton + hydrogenphosphate + UMP(2-)  (Golgi apparatus)
   Genes: HGNC:14573

58. nucleoside-diphosphate kinase (ATP:dIDP), EC 2.7.4.6
   ATP(4-) + 2'-deoxyinosine-5'-diphosphate <=> ADP(3-) + dITP(4-)  (cytoplasm)
   Genes: HGNC:20461 or HGNC:20567 or (HGNC:7849 and HGNC:7850) or HGNC:7851

59. nucleoside-diphosphate kinase (ATP:dTDP), mitochondrial, EC 2.7.4.6
   ATP(4-) + dTDP(3-) => ADP(3-) + dTTP(4-)  (mitochondrion)
   Genes: HGNC:7852

60. nucleoside-diphosphate kinase (ATP:dGDP), mitochondrial, EC 2.7.4.6
   ATP(4-) + dGDP(2-) => ADP(3-) + dGTP  (mitochondrion)
   Genes: HGNC:20567 or HGNC:7852

61. nucleoside-diphosphate kinase (ATP:dCDP), mitochondrial, EC 2.7.4.6
   ATP(4-) + dCDP(3-) => ADP(3-) + dCTP  (mitochondrion)
   Genes: HGNC:7852

62. nucleoside-diphosphate kinase (ATP:dADP), mitochondrial, EC 2.7.4.6
   ATP(4-) + dADP(3-) => ADP(3-) + dATP(4-)  (mitochondrion)
   Genes: HGNC:20567 or HGNC:7852

63. 5-nucleotidase (dUMP),mitochondrial, EC 3.1.3.5, 3.1.3.89
   dUMP(2-) + water => 2'-deoxyuridine + hydrogenphosphate  (mitochondrion)
   Genes: HGNC:15769

64. sulfate adenylyltransferase, EC 2.7.7.4
   ATP(4-) + proton + sulfate => 5'-adenylyl sulfate(2-) + diphosphate(3-)  (cytoplasm)
   Genes: HGNC:8603 or HGNC:8604

Genes: HGNC:17376, HGNC:468, HGNC:469, HGNC:470, HGNC:3363, HGNC:3364, HGNC:3365, HGNC:3367, HGNC:3368, HGNC:24860, HGNC:18170, HGNC:27015, HGNC:365, HGNC:2704, HGNC:13203, HGNC:2858, HGNC:4693, HGNC:28777, HGNC:14573, HGNC:19721, HGNC:20461, HGNC:20567, HGNC:7849, HGNC:7850, HGNC:7851, HGNC:7852, HGNC:15769, HGNC:8603, HGNC:8604, HGNC:3061